AGORA2 Bacteroides vulgatus ERR2230128: Nucleotide salvage pathway
Organism: Bacteroides vulgatus ERR2230128
4 reactions and 3 genes.

1. Adenine Phosphoribosyltransferase, EC 2.4.2.7, 2.4.2.8
   Adenine + 5-Phospho-alpha-D-ribose 1-diphosphate -> AMP + Diphosphate  (cytosol)
   Genes: ERR2230128.contigs.RAST.CDS.2711

2. Guanine Phosphoribosyltransferase, EC 2.4.2.22, 2.4.2.7, 2.4.2.8
   Guanine + 5-Phospho-alpha-D-ribose 1-diphosphate -> GMP + Diphosphate  (cytosol)
   Genes: ERR2230128.contigs.RAST.CDS.4388

3. Hypoxanthine Phosphoribosyltransferase (Hypoxanthine), EC 2.4.2.8
   Hypoxanthine + 5-Phospho-alpha-D-ribose 1-diphosphate -> IMP + Diphosphate  (cytosol)
   Genes: ERR2230128.contigs.RAST.CDS.4388

4. uracil phosphoribosyltransferase, EC 2.4.2.9
   5-Phospho-alpha-D-ribose 1-diphosphate + uracil -> Diphosphate + UMP  (cytosol)
   Genes: unknown gene and ERR2230128.contigs.RAST.CDS.1958

Genes: ERR2230128.contigs.RAST.CDS.2711, ERR2230128.contigs.RAST.CDS.4388, ERR2230128.contigs.RAST.CDS.1958